One subsystem of KBase model GCF_000193395.1, a genome-scale metabolic model of Prevotella denticola F0289: 3 reactions and 3 genes.
The model file names no subsystems; reactions are grouped by the subsystem or pathway that their identifiers have in BiGG, VMH, KEGG or MetaCyc, so a group may be only a fragment of its pathway.

1. UDP-N-acetylmuramate:L-alanine ligase (ADP-forming), EC 6.3.2.8
   ATP + L-Alanine + UDP-MurNAc → ADP + Phosphate + H+ + UDP-N-acetylmuramoyl-L-alanine  (cytosol)
   Genes: HMPREF9137_RS03670
   KEGG R03193

2. UDP-N-acetylmuramoyl-L-alanine:D-glutamate ligase(ADP-forming), EC 6.3.2.9
   ATP + D-Glutamate + UDP-N-acetylmuramoyl-L-alanine → ADP + Phosphate + H+ + UDP-N-acetylmuramoyl-L-alanyl-D-glutamate  (cytosol)
   Genes: HMPREF9137_RS03685
   KEGG R02783

3. glutamate racemase, EC 5.1.1.3
   L-Glutamate ⇌ D-Glutamate  (cytosol)
   Genes: HMPREF9137_RS02605
   KEGG R00260

Genes: HMPREF9137_RS03670, HMPREF9137_RS03685, HMPREF9137_RS02605

Subsystem: D-Glutamine and D-glutamate metabolism